Cardiolipin Biosynthesis CL(20:4(5Z,8Z,11Z,14Z)/22:6(4Z,7Z,10Z,13Z,16Z,19Z)/18:1(9Z)/20:3(11Z,14Z,17Z)) (SMP0343789)

Organism: Mus musculus
Category: Metabolite Pathway / Metabolic

Description
Cardiolipin (CL) is an important component of the inner mitochondrial membrane where it constitutes about 20% of the total lipid composition. It is essential for the optimal function of numerous enzymes that are involved in mitochondrial energy metabolism (Wikipedia). Cardiolipin biosynthesis occurs mainly in the mitochondria, but there also exists an alternative synthesis route for CDP-diacylglycerol that takes place in the endoplasmic reticulum. This second route may supplement this pathway. All membrane-localized enzymes are coloured dark green in the image. First, dihydroxyacetone phosphate (or glycerone phosphate) from glycolysis is used by the cytosolic enzyme glycerol-3-phosphate dehydrogenase [NAD(+)] to synthesize sn-glycerol 3-phosphate. Second, the mitochondrial outer membrane enzyme glycerol-3-phosphate acyltransferase esterifies an acyl-group to the sn-1 position of sn-glycerol 3-phosphate to form 1-acyl-sn-glycerol 3-phosphate (lysophosphatidic acid or LPA). Third, the enzyme 1-acyl-sn-glycerol-3-phosphate acyltransferase converts LPA into phosphatidic acid (PA or 1,2-diacyl-sn-glycerol 3-phosphate) by esterifying an acyl-group to the sn-2 position of the glycerol backbone. PA is then transferred to the inner mitochondrial membrane to continue cardiolipin synthesis. Fourth, magnesium-dependent phosphatidate cytidylyltransferase catalyzes the conversion of PA into CDP-diacylglycerol. Fifth, CDP-diacylglycerol--glycerol-3-phosphate 3-phosphatidyltransferase synthesizes phosphatidylglycerophosphate (PGP). Sixth, phosphatidylglycerophosphatase and protein-tyrosine phosphatase dephosphorylates PGP to form phosphatidylglycerol (PG). Last, cardiolipin synthase catalyzes the synthesis of cardiolipin by transferring a phosphatidyl group from a second CDP-diacylglycerol to PG. It requires a divalent metal cation cofactor.

Proteins
Glycerol-3-phosphate dehydrogenase [NAD(+)], cytoplasmic (Gpd1, P13707); Glycerol-3-phosphate dehydrogenase [NAD(+)], cytoplasmic (Gpd1, Q5DTS5); 1-Acyl-sn-glycerol-3-phosphate acyltransferase epsilon (Agpat5, Q9D1E8); 1-acyl-sn-glycerol-3-phosphate acyltransferase epsilon (Agpat5, Q8CGN6); Phosphatidate cytidylyltransferase 2 (Cds2, Q99L43); Phosphatidate cytidylyltransferase 2 (Cds2, Q6NSU1); CDP-diacylglycerol--glycerol-3-phosphate 3-phosphatidyltransferase, mitochondrial (Pgs1, Q8BHF7); CDP-diacylglycerol--glycerol-3-phosphate 3-phosphatidyltransferase, mitochondrial (Pgs1, Q8R4R7); Phosphatidylglycerophosphatase and protein-tyrosine phosphatase 1 (Ptpmt1, Q66GT5); Phosphatidylglycerophosphatase and protein-tyrosine phosphatase 1 (Ptpmt1, Q9D622); Glycerol-3-phosphate acyltransferase; Cardiolipin synthase

Genes in the diagram
Gpam, Crls1

Metabolites
Arachidonyl-CoA; CDP-DG(20:4(5Z,8Z,11Z,14Z)/22:6(4Z,7Z,10Z,13Z,16Z,19Z)); Coenzyme A; Cytidine monophosphate; Cytidine triphosphate; Dihydroxyacetone phosphate; Docosahexaenoyl-CoA; Glycerol 3-phosphate; Hydrogen Ion; LysoPA(20:4(5Z,8Z,11Z,14Z)/0:0); NAD; NADH; PA(20:4(5Z,8Z,11Z,14Z)/22:6(4Z,7Z,10Z,13Z,16Z,19Z)); PG(16:0/16:0); PGP(20:4(5Z,8Z,11Z,14Z)/22:6(4Z,7Z,10Z,13Z,16Z,19Z)); Phosphate; Pyrophosphate; Water

Reactions among these elements
1. Dihydroxyacetone phosphate + NADH => Glycerol 3-phosphate + NAD; enzyme: Glycerol-3-phosphate dehydrogenase [NAD(+)], cytoplasmic (Gpd1)
2. Arachidonyl-CoA + Glycerol 3-phosphate => Coenzyme A + LysoPA(20:4(5Z,8Z,11Z,14Z)/0:0); enzyme: Glycerol-3-phosphate acyltransferase (Gpam)
3. LysoPA(20:4(5Z,8Z,11Z,14Z)/0:0) + Docosahexaenoyl-CoA => PA(20:4(5Z,8Z,11Z,14Z)/22:6(4Z,7Z,10Z,13Z,16Z,19Z)) + Coenzyme A; enzyme: 1-Acyl-sn-glycerol-3-phosphate acyltransferase epsilon (Agpat5)
4. Cytidine triphosphate + PA(20:4(5Z,8Z,11Z,14Z)/22:6(4Z,7Z,10Z,13Z,16Z,19Z)) => Pyrophosphate + CDP-DG(20:4(5Z,8Z,11Z,14Z)/22:6(4Z,7Z,10Z,13Z,16Z,19Z)); enzyme: Phosphatidate cytidylyltransferase 2 (Cds2)
5. CDP-DG(20:4(5Z,8Z,11Z,14Z)/22:6(4Z,7Z,10Z,13Z,16Z,19Z)) + Glycerol 3-phosphate => PGP(20:4(5Z,8Z,11Z,14Z)/22:6(4Z,7Z,10Z,13Z,16Z,19Z)) + Cytidine monophosphate; enzyme: CDP-diacylglycerol--glycerol-3-phosphate 3-phosphatidyltransferase, mitochondrial (Pgs1)

References
PMID 3027100, PMID 3755721, PMID 3015943, PMID 1721057, PMID 16682971, PMID 16141072